GCA_003697165.2 (dienerlab/2026_strain_course): thiazole component of thiamine diphosphate biosynthesis I
Organism: an organism or community that the file does not name
6 reactions and 8 genes.

1. 1-Deoxy-D-xylulose-5-phosphate pyruvate-lyase (carboxylating), EC 2.2.1.7
   H+ + Pyruvate + Glyceraldehyde3-phosphate -> CO2 + 1-deoxy-D-xylulose5-phosphate  (cytosol)
   Genes: CP033092_2_3380

2. thiazole synthase, EC 2.8.1.10
   1-deoxy-D-xylulose5-phosphate + C-terminal Gly-NH-CH(2)-C(O)SH residue + Iminoglycine -> 2 H2O + (2R,5Z)-4-methyl-5-[2-(phosphonatooxy)ethylidene]-2,5-dihydro-1,3-thiazole-2-carboxylate + C-terminal Gly-Gly residue  (cytosol)
   Genes: CP033092_2_4297

3. ATP:[ThiS] adenylyltransferase, EC 2.7.7.73
   ATP + C-terminal Gly-Gly residue -> PPi + Adenylated-ThiS-Proteins  (cytosol)
   Genes: CP033092_2_3036 or CP033092_2_4295

4. RXN-9788, EC 2.8.1.7
   2 Reducedferredoxin + a ThiI persulfide + Adenylated-ThiS-Proteins -> AMP + 2 Oxidizedferredoxin + a [ThiI sulfur-carrier protein]-L-cysteine + C-terminal Gly-NH-CH(2)-C(O)SH residue  (cytosol)
   Genes: CP033092_2_1290 or CP033092_2_2206 or CP033092_2_995

5. RXN-9787, EC 2.8.1.7
   L-Cysteine + a [ThiI sulfur-carrier protein]-L-cysteine -> L-Alanine + a ThiI persulfide  (cytosol)
   Genes: CP033092_2_1290 or CP033092_2_2206 or CP033092_2_995

6. 2-iminoacetate synthase, EC 4.1.99.19
   NADPH + S-Adenosyl-L-methionine + L-Tyrosine -> H+ + NADP + L-Methionine + 5'-Deoxyadenosine + p-Cresol + Iminoglycine  (cytosol)
   Genes: CP033092_2_4298